Amino sugar and nucleotide sugar metabolism in Ligilactobacillus agilis
Subsystem of Lactobacillus agilis strain UMNLA5 (Tjmoutinho/Lactobacillus), a genome-scale metabolic model of Ligilactobacillus agilis. It holds 14 reactions and 16 genes.
The model file names no subsystems; reactions are grouped by the subsystem or pathway that their identifiers have in BiGG, VMH, KEGG or MetaCyc, so a group may be only a fragment of its pathway.

reaction | equation | compartment | EC | gene rule | PMID
rxn02975_c: CDP-3,6-dideoxy-D-glucose 2-epimerase | CDPparatose ⇌ CDPtyvelose | cytosol | 5.1.3.10 | 1601_._16_._peg_._2161 | -
rxn01505_c: N-Acetyl-D-glucosamine 1-phosphate 1,6-phosphomutase | N-Acetyl-D-glucosamine 6-phosphate ⇌ N-Acetyl-D-glucosamine1-phosphate | cytosol | 5.4.2.3 | 1601_._16_._peg_._856 | -
rxn00293_c: UTP:N-acetyl-alpha-D-glucosamine-1-phosphate uridylyltransferase | UTP + N-Acetyl-D-glucosamine1-phosphate ⇌ PPi + UDP-N-acetylglucosamine | cytosol | 2.7.7.23 | (1601_._16_._peg_._1332 and 1601_._16_._peg_._1332) or 1601_._16_._peg_._470 | -
rxn00292_c: UDP-N-acetyl-D-glucosamine 2-epimerase | H2O + UDP-N-acetylglucosamine → UDP + N-Acetyl-D-mannosamine | cytosol | 3.2.1.183, 5.1.3.14 | 1601_._16_._peg_._2161 | -
rxn00295_c: UDP-N-acetyl-D-glucosamine 4-epimerase | UDP-N-acetylglucosamine ⇌ UDP-N-acetyl-D-galactosamine | cytosol | 5.1.3.2, 5.1.3.7 | 1601_._16_._peg_._1345 or 1601_._16_._peg_._474 | -
rxn00297_c: UDP-N-acetyl-D-glucosamine 2-epimerase | UDP-N-acetylglucosamine ⇌ UDP-N-acetyl-D-mannosamine | cytosol | 5.1.3.14 | 1601_._16_._peg_._2161 | -
rxn00461_c: Phosphoenolpyruvate:UDP-N-acetyl-D-glucosamine 1-carboxyvinyl-transferase | UDP-N-acetylglucosamine + Phosphoenolpyruvate ⇌ Phosphate + UDP-N-acetylglucosamine enolpyruvate | cytosol | 2.5.1.7 | 1601_._16_._peg_._11 or 1601_._16_._peg_._1446 | -
rxn02285_c: UDP-N-acetylmuramate:NADP+ oxidoreductase | NADP + UDP-MurNAc ⇌ NADPH + H+ + UDP-N-acetylglucosamine enolpyruvate | cytosol | 1.1.1.158, 1.3.1.98 | 1601_._16_._peg_._416 | -
rxn01484_c: N-Acetyl-D-glucosamine-6-phosphate amidohydrolase | H2O + N-Acetyl-D-glucosamine 6-phosphate ⇌ Acetate + D-Glucosamine phosphate | cytosol | 3.5.1.25 | 1601_._16_._peg_._700 | -
rxn00552_c: D-glucosamine-6-phosphate aminohydrolase (ketol isomerizing) | H2O + D-Glucosamine phosphate → NH3 + D-fructose-6-phosphate | cytosol | 3.5.99.6 | 1601_._16_._peg_._1325 | -
rxn01485_c: D-Glucosamine 1-phosphate 1,6-phosphomutase | D-Glucosamine1-phosphate ⇌ D-Glucosamine phosphate | cytosol | 5.4.2.10 | 1601_._16_._peg_._420 or 1601_._16_._peg_._475 or 1601_._16_._peg_._880 | -
rxn01506_c: N-Acetyl-D-glucosamine 6-phosphate 2-epimerase | N-Acetyl-D-glucosamine 6-phosphate ⇌ N-Acetylmannosamine 6-phosphate | cytosol | 5.1.3.9 | 1601_._16_._peg_._347 | -
rxn03638_c: Acetyl-CoA:D-glucosamine-1-phosphate N-acetyltransferase | Acetyl-CoA + D-Glucosamine1-phosphate → CoA + H+ + N-Acetyl-D-glucosamine1-phosphate | cytosol | 2.3.1.157 | 1601_._16_._peg_._1332 and 1601_._16_._peg_._1332 | -
rxn01455_c: ATP:D-galacturonate 1-phosphotransferase | ATP + D-Galacturonate ⇌ ADP + H+ + D-Galacturonate 1-phosphate | cytosol | 2.7.1.44 | 1601_._16_._peg_._1834 | -

Genes: 1601_._16_._peg_._2161, 1601_._16_._peg_._1345, 1601_._16_._peg_._474, 1601_._16_._peg_._856, 1601_._16_._peg_._700, 1601_._16_._peg_._1325, 1601_._16_._peg_._347, 1601_._16_._peg_._416, 1601_._16_._peg_._11, 1601_._16_._peg_._1446, 1601_._16_._peg_._1332, 1601_._16_._peg_._1834, 1601_._16_._peg_._420, 1601_._16_._peg_._475, 1601_._16_._peg_._880, 1601_._16_._peg_._470